Vitamin B2 metabolism in Cronobacter sakazakii ATCC BAA-894
Subsystem of AGORA 1.03 Cronobacter sakazakii ATCC BAA-894, a genome-scale metabolic model of Cronobacter sakazakii ATCC BAA-894. It holds 15 reactions and 14 genes.

reaction | equation | compartment | EC | gene rule | PMID
DB4PS: 3,4-Dihydroxy-2-butanone-4-phosphate synthase | D-ribulose 5-phosphate(2-) -> 3,4-dihydroxy-2-butanone 4-phosphate + Formate + H+ | cytosol | 4.1.99.12 | 290339.8.peg.330 | -
RBFSa: riboflavin synthase | 4-(1-D-Ribitylamino)-5-aminouracil + 3,4-dihydroxy-2-butanone 4-phosphate -> 6,7-Dimethyl-8-(1-D-ribityl)lumazine + 2 H2O + phosphate | cytosol | 2.5.1.78, 2.5.1.9 | 290339.8.peg.2578 | -
RBFSb: riboflavin synthase | 2 6,7-Dimethyl-8-(1-D-ribityl)lumazine -> 4-(1-D-Ribitylamino)-5-aminouracil + Riboflavin | cytosol | 2.5.1.9 | 290339.8.peg.1809 | -
FLVRx: flavin reductase (NAD) | H+ + NADH + Riboflavin -> NAD+ + Reduced riboflavin | cytosol | 1.5.1.36, 1.5.1.41 | g.683.peg.1126 | -
RBFK: Riboflavin Kinase | ATP + Riboflavin -> ADP + FMN + H+ | cytosol | 2.7.1.26 | 290339.8.peg.2941 | -
FMNAT: FMN Adenylyltransferase | ATP + FMN + H+ -> FAD + Diphosphate | cytosol | 2.7.7.2 | 290339.8.peg.2941 | -
FERO: Ferroxidase | 4 Fe2+ + 4 H+ + O2 -> 4 Fe3+ + 2 H2O | cytosol | 1.16.3.1 | g.683.peg.1986 | -
GTPCII: GTP cyclohydrolase II | GTP + 3 H2O -> 2,5-Diamino-6-hydroxy-4-(5-phosphoribosylamino)-pyrimidine + Formate + 2 H+ + Diphosphate | cytosol | - | g.683.peg.506 | -
DHPPDA: diaminohydroxyphosphoribosylaminopyrimidine deaminase | 2,5-Diamino-6-hydroxy-4-(5-phosphoribosylamino)-pyrimidine + H2O + H+ -> 5-Amino-6-(5-phosphoribosylamino)uracil + Ammonium | cytosol | - | (g.683.peg.1801 and g.683.peg.1801) or g.683.peg.3323 | -
APRAUR: 5-amino-6-(5-phosphoribosylamino)uracil reductase | 5-Amino-6-(5-phosphoribosylamino)uracil + H+ + NADPH -> 5-Amino-6-(5-phosphoribitylamino)uracil + NADP+ | cytosol | 1.1.1.193 | 290339.8.peg.2579 | -
PMDPHT: pyrimidine phosphatase | 5-Amino-6-(5-phosphoribitylamino)uracil + H2O -> 4-(1-D-Ribitylamino)-5-aminouracil + phosphate | cytosol | 3.1.3.-, 3.1.3.104 | unknown gene | -
GTPCII2: GTP cyclohydrolase II (25drapp) | GTP + 3 H2O -> 2,5-Diamino-6-(ribosylamino)-4-(3H)-pyrimidinone 5-phosphate + Formate + 2 H+ + Diphosphate | cytosol | 3.5.4.25 | 290339.8.peg.1403 | -
DHPPDA2: diaminohydroxyphosphoribosylaminopryrimidine deaminase (25drapp) | 2,5-Diamino-6-(ribosylamino)-4-(3H)-pyrimidinone 5-phosphate + H2O + H+ -> 5-Amino-6-(5-phosphoribosylamino)uracil + Ammonium | cytosol | 3.5.4.26 | 290339.8.peg.2579 | -
GTPDPK: GTP diphosphokinase | ATP + GTP -> AMP + Guanosine 3-diphosphate 5-triphosphate + H+ | cytosol | 2.7.6.5 | g.683.peg.3595 or g.683.peg.2927 | -
NTD5_a: 5-Nucleotidase (dTMP) | H2O + NMN -> phosphate + N-Ribosylnicotinamide | cytosol | 3.1.3.35, 3.1.3.5, 3.1.3.89 | g.683.peg.1288 | -